A KEGG organism pathway
Organism: Proteus sp. NMG38-2 (Prokaryotes > Bacteria > Enterobacteria > Proteus)
Genes are placed on KEGG's reference pathway by orthology. The organism may not use every step.
Only part of this genome's gene assignments is listed here.

[Reaction sequence 1]
(1) Oxaloacetate => Phosphoenolpyruvate. ATP + Oxaloacetate <=> ADP + Phosphoenolpyruvate + CO2 (R00341, EC 4.1.1.49). Catalysed by phosphoenolpyruvate carboxykinase (ATP): pckA (LG402_20080).
(2) Phosphoenolpyruvate <=> 2-Phospho-D-glycerate. 2-Phospho-D-glycerate <=> Phosphoenolpyruvate + H2O (R00658, EC 4.2.1.11). Catalysed by enolase 1/2/3: eno (LG402_04310).
(3) 2-Phospho-D-glycerate <=> 3-Phospho-D-glycerate (R01518, EC 5.4.2.11). Catalysed by 2,3-bisphosphoglycerate-dependent phosphoglycerate mutase: gpmA (LG402_05735); 2,3-bisphosphoglycerate-dependent phosphoglycerate mutase: gpmB (LG402_03120).
(4) 3-Phospho-D-glycerate <=> 3-Phospho-D-glyceroyl phosphate. ATP + 3-Phospho-D-glycerate <=> ADP + 3-Phospho-D-glyceroyl phosphate (R01512, EC 2.7.2.3). Catalysed by phosphoglycerate kinase: pgk (LG402_04410).
(5) 3-Phospho-D-glyceroyl phosphate <=> D-Glyceraldehyde 3-phosphate. D-Glyceraldehyde 3-phosphate + Orthophosphate + NAD+ <=> 3-Phospho-D-glyceroyl phosphate + NADH + H+ (R01061, EC 1.2.1.12). Catalysed by glyceraldehyde 3-phosphate dehydrogenase (phosphorylating): gapA (LG402_11350).
(6) D-Glyceraldehyde 3-phosphate <=> Glycerone phosphate (R01015, EC 5.3.1.1). Catalysed by triosephosphate isomerase (TIM): tpiA (LG402_00365).
(7) Glycerone phosphate + D-Glyceraldehyde 3-phosphate <=> D-Fructose 1,6-bisphosphate. D-Fructose 1,6-bisphosphate <=> Glycerone phosphate + D-Glyceraldehyde 3-phosphate (R01068, EC 4.1.2.13). Catalysed by fructose-bisphosphate aldolase, class II: fbaA (LG402_04415); fructose-bisphosphate aldolase, class I: fbaB (LG402_11930).
(8) D-Fructose 1,6-bisphosphate => D-Fructose 6-phosphate. D-Fructose 1,6-bisphosphate + H2O <=> D-Fructose 6-phosphate + Orthophosphate (R00762, EC 3.1.3.11). Catalysed by fructose-1,6-bisphosphatase II: glpX (LG402_11490); fructose-1,6-bisphosphatase I: fbp (LG402_01395).

[Reaction sequence 2]
(1) Pyruvate + Thiamin diphosphate => 2-(alpha-Hydroxyethyl)thiamine diphosphate. Pyruvate + Thiamin diphosphate <=> 2-(alpha-Hydroxyethyl)thiamine diphosphate + CO2 (R00014, EC 1.2.4.1). Catalysed by pyruvate dehydrogenase E1 component: aceE (LG402_14795).
(2) 2-(alpha-Hydroxyethyl)thiamine diphosphate + Enzyme N6-(lipoyl)lysine <=> [Dihydrolipoyllysine-residue acetyltransferase] S-acetyldihydrolipoyllysine + Thiamin diphosphate (R03270, EC 1.2.4.1). Catalysed by pyruvate dehydrogenase E1 component: aceE.
(3) [Dihydrolipoyllysine-residue acetyltransferase] S-acetyldihydrolipoyllysine <=> Acetyl-CoA + Enzyme N6-(dihydrolipoyl)lysine. Acetyl-CoA + Enzyme N6-(dihydrolipoyl)lysine <=> CoA + [Dihydrolipoyllysine-residue acetyltransferase] S-acetyldihydrolipoyllysine (R02569, EC 2.3.1.12). Catalysed by pyruvate dehydrogenase E2 component (dihydrolipoyllysine-residue acetyltransferase): aceF (LG402_14790).
- Alternative to steps 1-3: Pyruvate => Acetyl-CoA. Pyruvate + CoA + NAD+ <=> Acetyl-CoA + CO2 + NADH + H+ (R00209, EC 1.2.1.104). Catalysed by pyruvate dehydrogenase E1 component: aceE; dihydrolipoyl dehydrogenase: lpdA (LG402_14785); pyruvate dehydrogenase E2 component (dihydrolipoyllysine-residue acetyltransferase): aceF.
(4) Enzyme N6-(dihydrolipoyl)lysine <=> Enzyme N6-(lipoyl)lysine. Enzyme N6-(dihydrolipoyl)lysine + NAD+ <=> Enzyme N6-(lipoyl)lysine + NADH + H+ (R07618, EC 1.8.1.4). Catalysed by dihydrolipoyl dehydrogenase: lpdA.

[Reaction sequence 3 (genes listed for only part of it)]
(1) alpha-D-Glucose => alpha-D-Glucose 6-phosphate. Reaction R01786 or R02189 or R09085.
(2) alpha-D-Glucose 6-phosphate <=> D-Fructose 6-phosphate (R13199, EC 5.3.1.9). Catalysed by glucose-6-phosphate isomerase: pgi (LG402_18765).
(3) D-Fructose 6-phosphate => D-Fructose 1,6-bisphosphate. ATP + D-Fructose 6-phosphate <=> ADP + D-Fructose 1,6-bisphosphate (R00756, EC 2.7.1.11). Catalysed by 6-phosphofructokinase 1: pfkA (LG402_00355).
(4) D-Fructose 1,6-bisphosphate <=> Glycerone phosphate + D-Glyceraldehyde 3-phosphate. Reaction R01068 (fbaA, fbaB), as in step 7 of reaction sequence 1.
(5) Glycerone phosphate <=> D-Glyceraldehyde 3-phosphate. Reaction R01015 (tpiA), as in step 6 of reaction sequence 1.
(6) D-Glyceraldehyde 3-phosphate <=> 3-Phospho-D-glyceroyl phosphate. Reaction R01061 (gapA), as in step 5 of reaction sequence 1.
(7) 3-Phospho-D-glyceroyl phosphate <=> 3-Phospho-D-glycerate. Reaction R01512 (pgk), as in step 4 of reaction sequence 1.
(8) 3-Phospho-D-glycerate <=> 2-Phospho-D-glycerate. Reaction R01518 (gpmA, gpmB), as in step 3 of reaction sequence 1.
(9) 2-Phospho-D-glycerate <=> Phosphoenolpyruvate. Reaction R00658 (eno), as in step 2 of reaction sequence 1.
(10) Phosphoenolpyruvate => Pyruvate. ATP + Pyruvate <=> ADP + Phosphoenolpyruvate (R00200, EC 2.7.1.40). Catalysed by pyruvate kinase: pykF (LG402_08680), pyk (LG402_10685), pyk (LG402_17780).

[Further reactions]
- alpha-D-Glucose <=> beta-D-Glucose (R01602, EC 5.1.3.3). Catalysed by aldose 1-epimerase: galM (LG402_14500).
- alpha-D-Glucose 6-phosphate <=> beta-D-Glucose 6-phosphate (R02739, EC 5.3.1.9). Catalysed by glucose-6-phosphate isomerase: pgi.
- alpha-D-Glucose 6-phosphate <=> beta-D-Fructose 6-phosphate (R02740, EC 5.3.1.9). Catalysed by glucose-6-phosphate isomerase: pgi.
- Acetate => Acetyl-CoA. ATP + Acetate + CoA <=> AMP + Diphosphate + Acetyl-CoA (R00235, EC 6.2.1.1). Catalysed by acetyl-CoA synthetase: acs (LG402_20175).
- Ethanol <=> Acetaldehyde. Ethanol + NAD+ <=> Acetaldehyde + NADH + H+ (R00754, EC 1.1.1.1). Catalysed by acetaldehyde dehydrogenase / alcohol dehydrogenase: adhE (LG402_11255).
- D-Glucose 1-phosphate => alpha-D-Glucose. D-Glucose 1-phosphate + H2O <=> alpha-D-Glucose + Orthophosphate (R00947, EC 3.1.3.10). Catalysed by glucose-1-phosphatase: yihX (LG402_19395).
- D-Glucose 1-phosphate <=> alpha-D-Glucose 6-phosphate (R00959, EC 5.4.2.2). Catalysed by phosphoglucomutase: pgm (LG402_05495).
- D-Glucose => alpha-D-Glucose 6-phosphate. Protein N(pi)-phospho-L-histidine + D-Glucose <=> Protein histidine + alpha-D-Glucose 6-phosphate (R02738, EC 2.7.1.199). Catalysed by sugar PTS system EIIA component: crr (LG402_13750); glucose PTS system EIICB or EIICBA component: ptsG (LG402_17070); maltose/glucose PTS system EIICB component: LG402_02330.
- Salicin => Salicin 6-phosphate. Protein N(pi)-phospho-L-histidine + Salicin <=> Protein histidine + Salicin 6-phosphate (R04394, EC 2.7.1.-). Catalysed by sugar PTS system EIIA component: crr.
- Salicin 6-phosphate => beta-D-Glucose 6-phosphate. Salicin 6-phosphate + H2O <=> Salicyl alcohol + beta-D-Glucose 6-phosphate (R05134, EC 3.2.1.86). Catalysed by 6-phospho-beta-glucosidase: LG402_19775.
- Arbutin => Arbutin 6-phosphate. Protein N(pi)-phospho-L-histidine + Arbutin <=> Protein histidine + Arbutin 6-phosphate (R05132, EC 2.7.1.-). Catalysed by sugar PTS system EIIA component: crr.
- Arbutin 6-phosphate => beta-D-Glucose 6-phosphate. Arbutin 6-phosphate + H2O <=> Hydroquinone + beta-D-Glucose 6-phosphate (R05133, EC 3.2.1.86). Catalysed by 6-phospho-beta-glucosidase: LG402_19775.

Name of this pathway: Glycolysis / Gluconeogenesis - Proteus sp. NMG38-2
KEGG pathway pron00010
Class: Metabolism > Carbohydrate metabolism

[Modules complete in this genome]
- Glycolysis, core module involving three-carbon compounds (M00002)
- Gluconeogenesis, oxaloacetate => fructose-6P (M00003)
- Pyruvate oxidation, pyruvate => acetyl-CoA (M00307)
